N-acetyl-D-galactosamine degradation in an organism or community that the file does not name
Subsystem of output_orthofinder_from_CFT073 (PaulineGHG/aucomana), a genome-scale metabolic model of an organism or community that the file does not name. It holds 3 reactions and 4 genes.

reaction | equation | compartment | EC | gene rule | PMID
N-acetylglucosamine-6-phosphate deacetylase | H2O + N-acetyl-D-galactosamine 6-phosphate => D-galactosamine 6-phosphate + acetate | cytosol | - | SF0616 | -
Putative tagatose 6-phosphate kinase agaZ | D-tagatofuranose 6-phosphate + ATP => H+ + D-tagatofuranose 1,6-bisphosphate + ADP | cytosol | - | (SF3167) or (SF2157) | -
Tagatose-bisphosphate aldolase gatY | D-tagatofuranose 1,6-bisphosphate => glycerone phosphate + D-glyceraldehyde 3-phosphate | cytosol | - | (SF2158) or (SF2158) | -